AGORA2 Campylobacter jejuni subsp jejuni 04199: ROS detoxification
Organism: Campylobacter jejuni subsp jejuni 04199
3 reactions and 9 genes.

1. Superoxide Dismutase, EC 1.15.1.1
   2 proton + 2 superoxide → Hydrogen peroxide + O2  (cytosol)
   Genes: WP_002851662.1 or CJMHH5_RS04315

2. hydrogen peroxide reductase (thioredoxin), EC 1.11.1.7
   Hydrogen peroxide + Reduced thioredoxin → 2 Water + Oxidized thioredoxin  (cytosol)
   Genes: WP_002851267.1 or WP_002851157.1 or WP_002852711.1 or WP_002858112.1 or CJMHH5_RS04205

3. Hydrogen-Peroxide:Hydrogen-Peroxide Oxidoreductase Ec:1.11.1.6
   2 Hydrogen peroxide → 2 Water + O2  (cytosol)
   Genes: (WP_002856117.1 or CJMHH5_RS07670) or (CJMHH5_RS07670 or WP_002856117.1)